Pathway: Metabolic pathways - Sitophilus oryzae (rice weevil) (part 4 of 9)
KEGG pathway soy01100
Organism: Sitophilus oryzae (rice weevil) (Eukaryotes > Animals > Insects > Coleoptera)
Projected from a reference pathway through KEGG orthologs, so not all of it need apply to this organism.

Glycosaminoglycan biosynthesis, heparan sulfate backbone (module M00059, complete in this genome):
Step 3: (Gal)2 (GlcA)2 (GlcNAc)1 (Xyl)1 (Ser)1 <=> (Gal)2 (GlcA)2 (GlcNAc)2 (Xyl)1 (Ser)1. UDP-N-acetyl-D-glucosamine + G00163 <=> UDP + G00164 (R05936, EC 2.4.1.224). Catalysed by alpha-1,4-N-acetylglucosaminyltransferase EXTL3: botv.

Proline biosynthesis, glutamate => proline (module M00015, complete in this genome):
Step 1: L-Glutamate <=> L-Glutamyl 5-phosphate. ATP + L-Glutamate <=> ADP + L-Glutamyl 5-phosphate (R00239, EC 2.7.2.11). Catalysed by delta-1-pyrroline-5-carboxylate synthetase: 115882014, 115882037.
Step 2: L-Glutamyl 5-phosphate <=> L-Glutamate 5-semialdehyde. L-Glutamate 5-semialdehyde + Orthophosphate + NADP+ <=> L-Glutamyl 5-phosphate + NADPH + H+ (R03313, EC 1.2.1.41). Catalysed by delta-1-pyrroline-5-carboxylate synthetase: 115882014, 115882037.
Step 3: L-Glutamate 5-semialdehyde <=> (S)-1-Pyrroline-5-carboxylate. L-Glutamate 5-semialdehyde <=> (S)-1-Pyrroline-5-carboxylate + H2O (R03314). Non-enzymatic.
Step 4: (S)-1-Pyrroline-5-carboxylate <=> L-Proline. Reaction R01251 (115880854, 115880867, P5cr-2), as in step 3 of module M00972.

Acylglycerol degradation (module M00098, complete in this genome):
Step 1: Triacylglycerol <=> 1,2-Diacyl-sn-glycerol. Triacylglycerol + H2O <=> 1,2-Diacyl-sn-glycerol + Fatty acid (R02250, EC 3.1.1.3). Catalysed by pancreatic lipase-related protein 1: 115887416, 115890496, 115890773.
Step 2: 1,2-Diacyl-sn-glycerol <=> 1-Acylglycerol. 1,2-Diacyl-sn-glycerol + H2O <=> 1-Acylglycerol + Fatty acid (R02687, EC 3.1.1.3). Catalysed by pancreatic lipase-related protein 1: 115887416, 115890496, 115890773.
Step 3: 1-Acylglycerol <=> Glycerol. 1-Acylglycerol + H2O <=> Glycerol + Fatty acid (R01351, EC 3.1.1.23). Catalysed by abhydrolase domain-containing protein 16A: 115880331.

UDP-Glc biosynthesis, Glc => UDP-Glc (module M00549, complete in this genome):
Step 1: alpha-D-Glucose <=> alpha-D-Glucose 6-phosphate. Reaction R01786 (115881954, 115886799), as in step 1 of module M00001.
Step 2: alpha-D-Glucose 6-phosphate <=> D-Glucose 1-phosphate. D-Glucose 1-phosphate <=> alpha-D-Glucose 6-phosphate (R00959, EC 5.4.2.2). Catalysed by phosphoglucomutase: Pgm1 (115877106), 115883365, 115891923.
Step 3: D-Glucose 1-phosphate <=> UDP-glucose. UTP + D-Glucose 1-phosphate <=> Diphosphate + UDP-glucose (R00289, EC 2.7.7.9). Catalysed by UTP--glucose-1-phosphate uridylyltransferase: 115889286.

Phosphatidylethanolamine (PE) biosynthesis, ethanolamine => PE (module M00092, complete in this genome):
Step 1: Ethanolamine <=> Ethanolamine phosphate. ATP + Ethanolamine <=> ADP + Ethanolamine phosphate (R01468, EC 2.7.1.82). Catalysed by ethanolamine kinase: eas (115887249); choline/ethanolamine kinase: 115885056.
Step 2: Ethanolamine phosphate <=> CDP-ethanolamine. CTP + Ethanolamine phosphate <=> Diphosphate + CDP-ethanolamine (R02038, EC 2.7.7.14). Catalysed by ethanolamine-phosphate cytidylyltransferase: 115885876.
Step 3: CDP-ethanolamine <=> Phosphatidylethanolamine. CDP-ethanolamine + 1,2-Diacyl-sn-glycerol <=> CMP + Phosphatidylethanolamine (R02057, EC 2.7.8.1). Catalysed by ethanolaminephosphotransferase: bbc (115874625), 115877923.

Lipoic acid biosynthesis, animals and bacteria, octanoyl-ACP => dihydrolipoyl-H => dihydrolipoyl-E2 (module M00883, complete in this genome):
Step 1: Octanoyl-[acp] <=> [Glycine cleavage system H]-N6-octanoyl-L-lysine. Octanoyl-[acp] + Glycine cleavage system H <=> [Glycine cleavage system H]-N6-octanoyl-L-lysine + Acyl-carrier protein (R12428, EC 2.3.1.181). Catalysed by lipoyl(octanoyl) transferase 2: Lipt2 (115882193).
Step 2: [Glycine cleavage system H]-N6-octanoyl-L-lysine <=> Dihydrolipoylprotein. [Glycine cleavage system H]-N6-octanoyl-L-lysine + [Fe-S] cluster scaffold protein carrying a [4Fe-4S]2+ cluster + 2 S-Adenosyl-L-methionine + 2 Reduced [2Fe-2S] ferredoxin + 8 H+ <=> Dihydrolipoylprotein + [Fe-S] cluster scaffold protein + 2 Hydrogen sulfide + 4 Fe2+ + 2 L-Methionine + 2 5'-Deoxyadenosine + 2 Oxidized [2Fe-2S] ferredoxin (R12424, EC 2.8.1.8). Catalysed by lipoyl synthase: Las (115888149).
Step 3: Dihydrolipoylprotein <=> Enzyme N6-(dihydrolipoyl)lysine. Dihydrolipoylprotein + Lipoyl-carrier protein E2 <=> Glycine cleavage system H + Enzyme N6-(dihydrolipoyl)lysine (R12432, EC 2.3.1.204). Catalysed by lipoyltransferase 1: 115874393, 115876755.

Molting hormone biosynthesis, insects, 2,22,25-trideoxyecdysone => ecdysone => 20-hydroxyecdysone (module M01013, complete in this genome):
Step 1: 2,22,25-Trideoxyecdysone <=> 2,22-Dideoxyecdysone (R08133, EC 1.14.-.-). Catalysed by ecdysteroid 25-hydroxylase: phtm (115875350).
Step 2: 2,22-Dideoxyecdysone <=> 2-Deoxyecdysone. 2,22-Dideoxyecdysone + Oxygen + 2 Reduced adrenal ferredoxin + 2 H+ <=> 2-Deoxyecdysone + 2 Oxidized adrenal ferredoxin + H2O (R08134, EC 1.14.15.44). Catalysed by 3-dehydro-2,22-dideoxyecdysone 22-hydroxylase: 115876287.
Step 3: 2-Deoxyecdysone <=> Ecdysone (R08135, EC 1.14.-.-). Catalysed by ecdysteroid 2-hydroxylase: sad (115891846).
Step 4: Ecdysone <=> 20-Hydroxyecdysone. Ecdysone + Reduced acceptor + Oxygen <=> 20-Hydroxyecdysone + Acceptor + H2O (R02374, EC 1.14.99.22). Catalysed by ecdysone 20-monooxygenase: shd (115879439).

GDP-Man biosynthesis, Man => GDP-Man (module M01015, complete in this genome):
Step 1: D-Mannose <=> D-Mannose 6-phosphate. ATP + D-Mannose <=> ADP + D-Mannose 6-phosphate (R01326, EC 2.7.1.1). Catalysed by hexokinase: 115881954, 115886799.
Step 2: D-Mannose 6-phosphate <=> D-Mannose 1-phosphate (R01818, EC 5.4.2.8). Catalysed by phosphomannomutase: 115884690.
Step 3: D-Mannose 1-phosphate <=> GDP-mannose. GTP + D-Mannose 1-phosphate <=> Diphosphate + GDP-mannose (R00885, EC 2.7.7.13). Catalysed by mannose-1-phosphate guanylyltransferase: Gmppa (115886419), Gmppb (115889521).

Polyamine biosynthesis, arginine => ornithine => putrescine (module M00134, complete in this genome):
Step 1: L-Arginine <=> L-Ornithine. L-Arginine + H2O <=> L-Ornithine + Urea (R00551, EC 3.5.3.1). Catalysed by arginase: arg (115876273).
Step 2: L-Ornithine <=> Putrescine. L-Ornithine <=> Putrescine + CO2 (R00670, EC 4.1.1.17). Catalysed by ornithine decarboxylase: 115877449.

Glutathione biosynthesis, glutamate => glutathione (module M00118, complete in this genome):
Step 1: L-Glutamate <=> gamma-L-Glutamyl-L-cysteine. ATP + L-Glutamate + L-Cysteine <=> ADP + Orthophosphate + gamma-L-Glutamyl-L-cysteine (R00894, EC 6.3.2.2). Catalysed by glutamate---cysteine ligase catalytic subunit: 115876280; glutamate---cysteine ligase regulatory subunit: Gclm (115882987).
Step 2: gamma-L-Glutamyl-L-cysteine <=> Glutathione. ATP + gamma-L-Glutamyl-L-cysteine + Glycine <=> ADP + Orthophosphate + Glutathione (R00497, EC 6.3.2.3). Catalysed by glutathione synthase: 115884886.

Sphingosine degradation (module M00100, complete in this genome):
Step 1: Sphingosine <=> Sphingosine 1-phosphate. Sphingosine + ATP <=> Sphingosine 1-phosphate + ADP (R01926, EC 2.7.1.91). Catalysed by sphingosine kinase: 115880618.
Step 2: Sphingosine 1-phosphate <=> Ethanolamine phosphate. Sphingosine 1-phosphate <=> Ethanolamine phosphate + Hexadecenal (R06516, EC 4.1.2.27). Catalysed by sphinganine-1-phosphate aldolase: 115890093.

Glycogen degradation, glycogen => glucose-6P (module M00855, complete in this genome):
Step 1: Starch <=> D-Glucose 1-phosphate. Starch + Orthophosphate <=> Amylose + D-Glucose 1-phosphate (R02111, EC 2.4.1.1). Catalysed by glycogen phosphorylase: 115890956; glycogen debranching enzyme: 115878093.
Step 2: D-Glucose 1-phosphate <=> D-Glucose 6-phosphate (R08639, EC 5.4.2.2). Catalysed by phosphoglucomutase: Pgm1, 115883365, 115891923.

GDP-L-Fuc biosynthesis, GDP-Man => GDP-L-Fuc (module M01016, complete in this genome):
Step 1: GDP-mannose <=> GDP-4-dehydro-6-deoxy-D-mannose. GDP-mannose <=> GDP-4-dehydro-6-deoxy-D-mannose + H2O (R00888, EC 4.2.1.47). Catalysed by GDPmannose 4,6-dehydratase: Gmd (115887055).
Step 2: GDP-4-dehydro-6-deoxy-D-mannose <=> GDP-L-fucose. GDP-L-fucose + NADP+ <=> GDP-4-dehydro-6-deoxy-D-mannose + NADPH + H+ (R05692, EC 1.1.1.271). Catalysed by GDP-L-fucose synthase: Gmer (115880006).

GPI-anchor biosynthesis, core oligosaccharide (module M00065, partly present):
Step 1: 1-Phosphatidyl-D-myo-inositol <=> (GlcNAc)1 (Ino-P)1. UDP-N-acetyl-D-glucosamine + 1-Phosphatidyl-D-myo-inositol <=> UDP + G00143 (R05916, EC 2.4.1.198). Catalysed by phosphatidylinositol N-acetylglucosaminyltransferase subunit A: PIG-A (115883321); phosphatidylinositol N-acetylglucosaminyltransferase subunit H: 115890435; phosphatidylinositol N-acetylglucosaminyltransferase subunit C: PIG-C (115890133); phosphatidylinositol N-acetylglucosaminyltransferase subunit Q: PIG-Q (115874378); phosphatidylinositol N-acetylglucosaminyltransferase subunit P: 115877065.
Step 2: (GlcNAc)1 (Ino-P)1 <=> (GlcN)1 (Ino-P)1. G00143 + H2O <=> G00144 + Acetate (R05917, EC 3.5.1.89). Catalysed by N-acetylglucosaminylphosphatidylinositol deacetylase: PIG-L (115888716).
Step 3: (GlcN)1 (Ino-P)1 <=> (GlcN)1 (Ino(acyl)-P)1. G00144 + Palmitoyl-CoA <=> G00145 + CoA (R05918, EC 2.3.-.-). Catalysed by glucosaminylphosphatidylinositol acyltransferase: PIG-Wa (115881646).
Step 4: (GlcN)1 (Ino(acyl)-P)1 <=> (GlcN)1 (Ino(acyl)-P)1 (Man)1. Dolichyl phosphate D-mannose + G00145 <=> Dolichyl phosphate + G00146 (R05919, EC 2.4.1.-). Catalysed by GPI mannosyltransferase 1 subunit M: PIG-M (115878096); GPI mannosyltransferase 1 subunit X: 115879209.
Step 5: (GlcN)1 (Ino(acyl)-P)1 (Man)1 <=> (GlcN)1 (Ino(acyl)-P)1 (Man)2. G00146 + Dolichyl phosphate D-mannose <=> G13128 + Dolichyl phosphate (R12350, EC 2.4.1.-). Catalysed by GPI mannosyltransferase 2: PIG-V (115889875).
Step 6: (GlcN)1 (Ino(acyl)-P)1 (Man)2 <=> (GlcN)1 (Ino(acyl)-P)1 (Man)2 (EtN)1 (P)1. G13128 + Phosphatidylethanolamine <=> G00148 + 1,2-Diacyl-sn-glycerol (R12351, EC 2.7.-.-). Catalysed by GPI ethanolamine phosphate transferase 1: PIG-N (115889032).
Step 7: (GlcN)1 (Ino(acyl)-P)1 (Man)2 (EtN)1 (P)1 <=> (GlcN)1 (Ino(acyl)-P)1 (Man)3 (EtN)1 (P)1. Dolichyl phosphate D-mannose + G00148 <=> Dolichyl phosphate + G00149 (R05922, EC 2.4.1.-). Catalysed by GPI mannosyltransferase 3: PIG-B (115888828).
Step 8: (GlcN)1 (Ino(acyl)-P)1 (Man)3 (EtN)1 (P)1 <=> (GlcN)1 (Ino(acyl)-P)1 (Man)3 (EtN)2 (P)2. Phosphatidylethanolamine + G00149 <=> 1,2-Diacyl-sn-glycerol + G13044 (R08107, EC 2.7.-.-). Catalysed by GPI ethanolamine phosphate transferase 3 subunit O: PIG-O (115887931).
Step 9: (GlcN)1 (Ino(acyl)-P)1 (Man)3 (EtN)2 (P)2 <=> (GlcN)1 (Ino(acyl)-P)1 (Man)3 (EtN)3 (P)3. Phosphatidylethanolamine + G13044 <=> 1,2-Diacyl-sn-glycerol + G13152 (R12702, EC 2.7.-.-). Catalysed by ethanolamine phosphate transferase 2 subunit G: PIG-G (115884270).

Tetrahydrofolate biosynthesis, GTP => THF (module M00126, partly present):
Step 1: GTP <=> Formamidopyrimidine nucleoside triphosphate. Reaction R00428 (115885210, 115885217), as in step 1 of module M00842.
Step 2: Formamidopyrimidine nucleoside triphosphate <=> 2,5-Diaminopyrimidine nucleoside triphosphate. Reaction R05046 (115885210, 115885217), as in step 2 of module M00842.
Step 3: 2,5-Diaminopyrimidine nucleoside triphosphate <=> 2,5-Diamino-6-(5'-triphosphoryl-3',4'-trihydroxy-2'-oxopentyl)-amino-4-oxopyrimidine. Reaction R05048 (115885210, 115885217), as in step 3 of module M00842.
Step 4: 2,5-Diamino-6-(5'-triphosphoryl-3',4'-trihydroxy-2'-oxopentyl)-amino-4-oxopyrimidine <=> 7,8-Dihydroneopterin 3'-triphosphate. Reaction R04639 (115885210, 115885217), as in step 4 of module M00842.
Step 5: 7,8-Dihydroneopterin 3'-triphosphate <=> Dihydroneopterin phosphate. Reaction R04638. No gene is listed for this step.
Step 6: Dihydroneopterin phosphate <=> 7,8-Dihydroneopterin. Reaction R04621. No gene is listed for this step.
* Alternative to steps 5-6: 7,8-Dihydroneopterin 3'-triphosphate <=> 7,8-Dihydroneopterin. 7,8-Dihydroneopterin 3'-triphosphate + 3 H2O <=> 7,8-Dihydroneopterin + 3 Orthophosphate (R04620, EC 3.1.3.1). Catalysed by alkaline phosphatase: 115874252, 115878844, 115878887.
Step 7: 7,8-Dihydroneopterin <=> 6-(Hydroxymethyl)-7,8-dihydropterin. Reaction R03504. No gene is listed for this step.
Step 8: 6-(Hydroxymethyl)-7,8-dihydropterin <=> 6-Hydroxymethyl-7,8-dihydropterin diphosphate. Reaction R03503. No gene is listed for this step.
Step 9: From the product of step 7: 6-(Hydroxymethyl)-7,8-dihydropterin <=> Dihydropteroate. Reaction R03066. No gene is listed for this step.
Step 10: From the product of step 8: 6-Hydroxymethyl-7,8-dihydropterin diphosphate <=> Dihydropteroate. Reaction R03067. No gene is listed for this step.
Step 11: Dihydropteroate <=> Dihydrofolate. ATP + Dihydropteroate + L-Glutamate <=> ADP + Orthophosphate + Dihydrofolate (R02237, EC 6.3.2.17). Catalysed by folylpolyglutamate synthase: Fpgs1 (115880567).
Step 12: Dihydrofolate <=> Tetrahydrofolate. Tetrahydrofolate + NAD+ <=> Dihydrofolate + NADH + H+ (R00936, EC 1.5.1.3). Catalysed by dihydrofolate reductase: 115885357, 115885404. Alternatively: Tetrahydrofolate + NADP+ <=> Dihydrofolate + NADPH + H+ (R00939, EC 1.5.1.3). Catalysed by dihydrofolate reductase: 115885357, 115885404.

Methionine salvage pathway (module M00034, partly present):
Step 1: L-Methionine <=> S-Adenosyl-L-methionine. Reaction R00177 (115880568), as in step 1 of module M00035.
Step 2: S-Adenosyl-L-methionine <=> S-Adenosylmethioninamine. S-Adenosyl-L-methionine + H+ <=> S-Adenosylmethioninamine + CO2 (R00178, EC 4.1.1.50). Catalysed by S-adenosylmethionine decarboxylase: 115888787.
Step 3: S-Adenosylmethioninamine <=> 5'-Methylthioadenosine. S-Adenosylmethioninamine + Putrescine <=> 5'-Methylthioadenosine + Spermidine (R01920, EC 2.5.1.16). Catalysed by spermidine synthase: 115885042.
Step 4: 5'-Methylthioadenosine <=> 5-Methylthio-D-ribose. Reaction R01401. No gene is listed for this step.
Step 5: 5-Methylthio-D-ribose <=> S-Methyl-5-thio-D-ribose 1-phosphate. Reaction R04143. No gene is listed for this step.
* Alternative to steps 4-5: 5'-Methylthioadenosine <=> S-Methyl-5-thio-D-ribose 1-phosphate. 5'-Methylthioadenosine + Orthophosphate <=> Adenine + S-Methyl-5-thio-D-ribose 1-phosphate (R01402, EC 2.4.2.28). Catalysed by 5'-methylthioadenosine phosphorylase: 115881522, 115884904.
Step 6: S-Methyl-5-thio-D-ribose 1-phosphate <=> S-Methyl-5-thio-D-ribulose 1-phosphate (R04420, EC 5.3.1.23). Catalysed by methylthioribose-1-phosphate isomerase: 115891176.
Step 7: S-Methyl-5-thio-D-ribulose 1-phosphate <=> 2,3-Diketo-5-methylthiopentyl-1-phosphate. S-Methyl-5-thio-D-ribulose 1-phosphate <=> 2,3-Diketo-5-methylthiopentyl-1-phosphate + H2O (R07392, EC 4.2.1.109). Catalysed by methylthioribulose-1-phosphate dehydratase: 115881165.
Step 8: 2,3-Diketo-5-methylthiopentyl-1-phosphate <=> 2-Hydroxy-3-keto-5-methylthiopentenyl-1-phosphate. Reaction R07393. No gene is listed for this step.
Step 9: 2-Hydroxy-3-keto-5-methylthiopentenyl-1-phosphate <=> 1,2-Dihydroxy-5-(methylthio)pent-1-en-3-one. Reaction R07394. No gene is listed for this step.
Step 10: 1,2-Dihydroxy-5-(methylthio)pent-1-en-3-one <=> 4-Methylthio-2-oxobutanoic acid. 1,2-Dihydroxy-5-(methylthio)pent-1-en-3-one + Oxygen <=> 4-Methylthio-2-oxobutanoic acid + Formate (R07364, EC 1.13.11.54). Catalysed by 1,2-dihydroxy-3-keto-5-methylthiopentene dioxygenase: 115877011, Adi1 (115877012).
Step 11: 4-Methylthio-2-oxobutanoic acid <=> L-Methionine. 4-Methylthio-2-oxobutanoic acid + L-Glutamate <=> L-Methionine + 2-Oxoglutarate (R07396, EC 2.6.1.5). Catalysed by tyrosine aminotransferase: 115878132, 115884031.

Photorespiration (module M00532, partly present):
Step 1: D-Ribulose 1,5-bisphosphate <=> 2-Phosphoglycolate + 3-Phospho-D-glycerate. Reaction R03140. No gene is listed for this step.
Step 2: 2-Phosphoglycolate <=> Glycolate. 2-Phosphoglycolate + H2O <=> Glycolate + Orthophosphate (R01334, EC 3.1.3.18). Catalysed by phosphoglycolate phosphatase: 115884007.
Step 3: Glycolate + Oxygen <=> Glyoxylate + Hydrogen peroxide (R00475, EC 1.1.3.15). Catalysed by (S)-2-hydroxy-acid oxidase: 115880956, 115891590.
Step 4: Hydrogen peroxide => Oxygen. 2 Hydrogen peroxide <=> Oxygen + 2 H2O (R00009, EC 1.11.1.6). Catalysed by catalase: Cat (115885223), 115886017, 115886018, 115886053, 115886054.
Step 5: From the product of step 3: Glyoxylate + L-Glutamate <=> 2-Oxoglutarate + Glycine. Glycine + 2-Oxoglutarate <=> Glyoxylate + L-Glutamate (R00372, EC 2.6.1.44). Catalysed by alanine-glyoxylate transaminase / (R)-3-amino-2-methylpropionate-pyruvate transaminase: 115887837.
* Alternative to step 5: Glyoxylate <=> Glycine. L-Alanine + Glyoxylate <=> Pyruvate + Glycine (R00369, EC 2.6.1.44). Catalysed by alanine-glyoxylate transaminase / (R)-3-amino-2-methylpropionate-pyruvate transaminase: 115887837.
Step 6: Glycine <=> L-Serine. Reaction R00945 (Shmt), as in step 1 of module M00141.
Step 7: L-Serine + Glyoxylate <=> Hydroxypyruvate + Glycine. Reaction R00588. No gene is listed for this step.
Step 8: Hydroxypyruvate <=> D-Glycerate. D-Glycerate + NAD+ <=> Hydroxypyruvate + NADH + H+ (R01388, EC 1.1.1.81). Catalysed by glyoxylate/hydroxypyruvate reductase: 115884199. Alternatively: D-Glycerate + NADP+ <=> Hydroxypyruvate + NADPH + H+ (R01392, EC 1.1.1.79, 1.1.1.81). Catalysed by glyoxylate/hydroxypyruvate reductase: 115884199.
Step 9: D-Glycerate <=> 3-Phospho-D-glycerate. Reaction R01514. No gene is listed for this step.
Step 10: From the product of step 7: Glycine <=> Ammonia. Reaction R01221 (115886544, 115877763, 115875921, ppl), as in step 4 of module M00621.

Heparan sulfate degradation (module M00078, partly present):
Step 1: Heparan sulfate <=> (GlcA)2 (GlcN)1 (GlcNAc)1 (LIdoA)1 (S)4. Heparan sulfate + H2O <=> Heparan sulfate + G13034 (R07811, EC 3.2.1.166). Catalysed by heparanase: 115874561.
Step 2: (GlcA)2 (GlcN)1 (GlcNAc)1 (LIdoA)1 (S)4 <=> (GlcA)2 (GlcN)1 (GlcNAc)1 (LIdoA)1 (S)3. G13034 + H2O <=> G13035 + Sulfate (R07812, EC 3.1.6.13). Catalysed by iduronate 2-sulfatase: 115874731.
Step 3: (GlcA)2 (GlcN)1 (GlcNAc)1 (LIdoA)1 (S)3 <=> (GlcA)2 (GlcN)1 (GlcNAc)1 (S)3. Reaction R07813. No gene is listed for this step.
Step 4: (GlcA)2 (GlcN)1 (GlcNAc)1 (S)3 <=> (GlcA)2 (GlcN)1 (GlcNAc)1 (S)2. G13036 + H2O <=> G13037 + Sulfate (R07814, EC 3.10.1.1). Catalysed by N-sulfoglucosamine sulfohydrolase: 115884687.
Step 5: (GlcA)2 (GlcN)1 (GlcNAc)1 (S)2 <=> (GlcA)2 (GlcNAc)2 (S)2. Acetyl-CoA + G13037 <=> CoA + G13038 (R07815, EC 2.3.1.78). Catalysed by heparan-alpha-glucosaminide N-acetyltransferase: 115878974, 115883771.
Step 6: (GlcA)2 (GlcNAc)2 (S)2 <=> (GlcA)2 (GlcNAc)1 (S)2. G13038 + H2O <=> G13039 + N-Acetyl-D-glucosamine (R07816, EC 3.2.1.50). Catalysed by alpha-N-acetylglucosaminidase: 115874512, 115875133.
Step 7: (GlcA)2 (GlcNAc)1 (S)2 <=> (GlcA)2 (GlcNAc)1 (S)1. Reaction R07817. No gene is listed for this step.
Step 8: (GlcA)2 (GlcNAc)1 (S)1 <=> (GlcA)1 (GlcNAc)1 (S)1. G13040 + H2O <=> G09660 + D-Glucuronate (R07818, EC 3.2.1.31). Catalysed by beta-glucuronidase: 115875861, 115879150.
Step 9: (GlcA)1 (GlcNAc)1 (S)1 <=> (GlcA)1 (GlcNAc)1. G09660 + H2O <=> G02632 + Sulfate (R07819, EC 3.1.6.14). Catalysed by N-acetylglucosamine-6-sulfatase: 115881544.

De novo pyrimidine biosynthesis, glutamine (+ PRPP) => UMP (module M00051, partly present):
Step 1: L-Glutamine <=> Carbamoyl phosphate. 2 ATP + L-Glutamine + HCO3- + H2O <=> 2 ADP + Orthophosphate + L-Glutamate + Carbamoyl phosphate (R00575, EC 6.3.5.5). Catalysed by carbamoyl-phosphate synthase / aspartate carbamoyltransferase / dihydroorotase: 115883357, rudimentary (115891909).
Step 2: Carbamoyl phosphate <=> N-Carbamoyl-L-aspartate. Carbamoyl phosphate + L-Aspartate <=> Orthophosphate + N-Carbamoyl-L-aspartate (R01397, EC 2.1.3.2). Catalysed by carbamoyl-phosphate synthase / aspartate carbamoyltransferase / dihydroorotase: 115883357, rudimentary.
Step 3: N-Carbamoyl-L-aspartate <=> (S)-Dihydroorotate. (S)-Dihydroorotate + H2O <=> N-Carbamoyl-L-aspartate (R01993, EC 3.5.2.3). Catalysed by carbamoyl-phosphate synthase / aspartate carbamoyltransferase / dihydroorotase: 115883357, rudimentary.
Step 4: (S)-Dihydroorotate <=> Orotate. (S)-Dihydroorotate + Quinone <=> Orotate + Hydroquinone (R01868, EC 1.3.5.2). Catalysed by dihydroorotate dehydrogenase: Dhod (115880119).
Step 5: Orotate + 5-Phospho-alpha-D-ribose 1-diphosphate <=> Orotidine 5'-phosphate. Orotidine 5'-phosphate + Diphosphate <=> Orotate + 5-Phospho-alpha-D-ribose 1-diphosphate (R01870, EC 2.4.2.10). Catalysed by uridine monophosphate synthetase: 115879222.
Step 6: Orotidine 5'-phosphate <=> UMP. Orotidine 5'-phosphate <=> UMP + CO2 (R00965, EC 4.1.1.23). Catalysed by uridine monophosphate synthetase: 115879222.

beta-Oxidation, peroxisome, tri/dihydroxycholestanoyl-CoA => choloyl/chenodeoxycholoyl-CoA (module M00862, partly present):
Step 1: (25S)-3alpha,7alpha,12alpha-Trihydroxy-5beta-cholestan-26-oyl-CoA <=> (24E)-3alpha,7alpha,12alpha-Trihydroxy-5beta-cholest-24-enoyl-CoA. Reaction R08735. No gene is listed for this step.
Step 2: (24E)-3alpha,7alpha,12alpha-Trihydroxy-5beta-cholest-24-enoyl-CoA <=> (24R,25R)-3alpha,7alpha,12alpha,24-Tetrahydroxy-5beta-cholestanoyl-CoA. (24R,25R)-3alpha,7alpha,12alpha,24-Tetrahydroxy-5beta-cholestanoyl-CoA <=> (24E)-3alpha,7alpha,12alpha-Trihydroxy-5beta-cholest-24-enoyl-CoA + H2O (R04813, EC 4.2.1.107). Catalysed by (3R)-3-hydroxyacyl-CoA dehydrogenase / 3a,7a,12a-trihydroxy-5b-cholest-24-enoyl-CoA hydratase / enoyl-CoA hydratase 2: 115888404.
Step 3: (24R,25R)-3alpha,7alpha,12alpha,24-Tetrahydroxy-5beta-cholestanoyl-CoA <=> 3alpha,7alpha,12alpha-Trihydroxy-5beta-24-oxocholestanoyl-CoA. (24R,25R)-3alpha,7alpha,12alpha,24-Tetrahydroxy-5beta-cholestanoyl-CoA + NAD+ <=> 3alpha,7alpha,12alpha-Trihydroxy-5beta-24-oxocholestanoyl-CoA + NADH + H+ (R04812, EC 1.1.1.-). Catalysed by (3R)-3-hydroxyacyl-CoA dehydrogenase / 3a,7a,12a-trihydroxy-5b-cholest-24-enoyl-CoA hydratase / enoyl-CoA hydratase 2: 115888404.
Step 4: 3alpha,7alpha,12alpha-Trihydroxy-5beta-24-oxocholestanoyl-CoA <=> Choloyl-CoA. Propanoyl-CoA + Choloyl-CoA <=> CoA + 3alpha,7alpha,12alpha-Trihydroxy-5beta-24-oxocholestanoyl-CoA (R03719, EC 2.3.1.176). Catalysed by sterol carrier protein 2: ScpX.
Step 5: New starting compound: (25S)-3alpha,7alpha-Dihydroxy-5beta-cholestanoyl-CoA <=> (24E)-3alpha,7alpha-Dihydroxy-5beta-cholest-24-enoyl-CoA. Reaction R08740. No gene is listed for this step.
Step 6: (24E)-3alpha,7alpha-Dihydroxy-5beta-cholest-24-enoyl-CoA <=> (24R,25R)-3alpha,7alpha,24-Trihydroxy-5beta-cholestanoyl-CoA. (24E)-3alpha,7alpha-Dihydroxy-5beta-cholest-24-enoyl-CoA + H2O <=> (24R,25R)-3alpha,7alpha,24-Trihydroxy-5beta-cholestanoyl-CoA (R04809, EC 4.2.1.107). Catalysed by (3R)-3-hydroxyacyl-CoA dehydrogenase / 3a,7a,12a-trihydroxy-5b-cholest-24-enoyl-CoA hydratase / enoyl-CoA hydratase 2: 115888404.
Step 7: (24R,25R)-3alpha,7alpha,24-Trihydroxy-5beta-cholestanoyl-CoA <=> 3alpha,7alpha-Dihydroxy-5beta-24-oxocholestanoyl-CoA. (24R,25R)-3alpha,7alpha,24-Trihydroxy-5beta-cholestanoyl-CoA + NAD+ <=> 3alpha,7alpha-Dihydroxy-5beta-24-oxocholestanoyl-CoA + NADH + H+ (R04810, EC 1.1.1.-). Catalysed by (3R)-3-hydroxyacyl-CoA dehydrogenase / 3a,7a,12a-trihydroxy-5b-cholest-24-enoyl-CoA hydratase / enoyl-CoA hydratase 2: 115888404.
Step 8: 3alpha,7alpha-Dihydroxy-5beta-24-oxocholestanoyl-CoA <=> Chenodeoxycholoyl-CoA. Propanoyl-CoA + Chenodeoxycholoyl-CoA <=> CoA + 3alpha,7alpha-Dihydroxy-5beta-24-oxocholestanoyl-CoA (R04811, EC 2.3.1.176). Catalysed by sterol carrier protein 2: ScpX.

Heme biosynthesis, bacteria, glutamyl-tRNA => coproporphyrin III => heme (module M00926, partly present):
Step 1: L-Glutamyl-tRNA(Glu) <=> (S)-4-Amino-5-oxopentanoate. Reaction R04109. No gene is listed for this step.
Step 2: (S)-4-Amino-5-oxopentanoate <=> 5-Aminolevulinate. Reaction R02272. No gene is listed for this step.
Step 3: 5-Aminolevulinate <=> Porphobilinogen. Reaction R00036 (115878488), as in step 2 of module M00868.
Step 4: Porphobilinogen <=> Hydroxymethylbilane. Reaction R00084 (l(3)02640), as in step 3 of module M00868.
Step 5: Hydroxymethylbilane <=> Uroporphyrinogen III. Reaction R03165 (115891021), as in step 4 of module M00868.
Step 6: Uroporphyrinogen III <=> Coproporphyrinogen III. Reaction R03197 (115875465), as in step 5 of module M00868.
Step 7: Coproporphyrinogen III <=> Coproporphyrin III. Coproporphyrinogen III + 3 Oxygen <=> Coproporphyrin III + 3 Hydrogen peroxide (R04178, EC 1.3.3.15). Catalysed by protoporphyrinogen/coproporphyrinogen III oxidase: 115883175.
Step 8: Coproporphyrin III <=> Fe-coproporphyrin III. Fe-coproporphyrin III + 2 H+ <=> Coproporphyrin III + Fe2+ (R11329, EC 4.99.1.9). Catalysed by protoporphyrin/coproporphyrin ferrochelatase: 115875057.
Step 9: Fe-coproporphyrin III <=> Heme. Reaction R11522. No gene is listed for this step.

N-glycan biosynthesis, complex type (module M00075, partly present):
Step 1: (GlcNAc)3 (Man)5 (Asn)1 <=> (GlcNAc)3 (Man)3 (Asn)1. G00013 + 2 H2O <=> G00014 + 2 alpha-D-Mannose (R05984, EC 3.2.1.114). Catalysed by alpha-mannosidase II: 115888958.
Step 2: (GlcNAc)3 (Man)3 (Asn)1 <=> (GlcNAc)4 (Man)3 (Asn)1. UDP-N-acetyl-D-glucosamine + G00014 <=> UDP + G00015 (R05985, EC 2.4.1.143). Catalysed by alpha-1,6-mannosyl-glycoprotein beta-1,2-N-acetylglucosaminyltransferase: 115876638.
Step 3: (GlcNAc)4 (Man)3 (Asn)1 <=> (GlcNAc)5 (Man)3 (Asn)1. UDP-N-acetyl-D-glucosamine + G00015 <=> UDP + G00019 (R05986, EC 2.4.1.144). Catalysed by beta-1,4-mannosyl-glycoprotein beta-1,4-N-acetylglucosaminyltransferase: 115874667.
Step 4: From the product of step 2: (GlcNAc)4 (Man)3 (Asn)1 <=> (GlcNAc)5 (Man)3 (Asn)1. UDP-N-acetyl-D-glucosamine + G00015 <=> UDP + G00020 (R05987, EC 2.4.1.145). Catalysed by alpha-1,3-mannosylglycoprotein beta-1,4-N-acetylglucosaminyltransferase A/B: Mgat4a (115890137).
Step 5: (GlcNAc)5 (Man)3 (Asn)1 <=> (GlcNAc)6 (Man)3 (Asn)1. Reaction R05991. No gene is listed for this step.
Step 6: (GlcNAc)6 (Man)3 (Asn)1 <=> (GlcNAc)7 (Man)3 (Asn)1. Reaction R05992. No gene is listed for this step.
Step 7: From the product of step 2: (GlcNAc)4 (Man)3 (Asn)1 <=> Core fucose. GDP-L-fucose + G00015 <=> GDP + Core fucose (R05988, EC 2.4.1.68). Catalysed by glycoprotein 6-alpha-L-fucosyltransferase: FucT6 (115885300).
Step 8: Core fucose <=> (Gal)2 (GlcNAc)4 (LFuc)1 (Man)3 (Asn)1. Reaction R05989. No gene is listed for this step.
Step 9: (Gal)2 (GlcNAc)4 (LFuc)1 (Man)3 (Asn)1 <=> DS 3. Reaction R05990. No gene is listed for this step.

NAD biosynthesis, tryptophan => quinolinate => NAD (module M00912, partly present):
Step 1: L-Tryptophan <=> L-Formylkynurenine. L-Tryptophan + Oxygen <=> L-Formylkynurenine (R00678, EC 1.13.11.11). Catalysed by tryptophan 2,3-dioxygenase: vermilion (115878414).
Step 2: L-Formylkynurenine <=> L-Kynurenine. L-Formylkynurenine + H2O <=> Formate + L-Kynurenine (R01959, EC 3.5.1.9). Catalysed by arylformamidase: 115883924, 115883940, 115883953.
Step 3: L-Kynurenine <=> 3-Hydroxy-L-kynurenine. L-Kynurenine + Oxygen + NADPH + H+ <=> 3-Hydroxy-L-kynurenine + NADP+ + H2O (R01960, EC 1.14.13.9). Catalysed by kynurenine 3-monooxygenase: cn (115885656).
Step 4: 3-Hydroxy-L-kynurenine <=> 3-Hydroxyanthranilate. Reaction R02668. No gene is listed for this step.
Step 5: 3-Hydroxyanthranilate <=> 2-Amino-3-carboxymuconate semialdehyde. Reaction R02665. No gene is listed for this step.
Step 6: 2-Amino-3-carboxymuconate semialdehyde <=> Quinolinate. Quinolinate + H2O <=> 2-Amino-3-carboxymuconate semialdehyde (R04293). Non-enzymatic.
Step 7: Quinolinate <=> Nicotinate D-ribonucleotide. Reaction R03348. No gene is listed for this step.
Step 8: Nicotinate D-ribonucleotide <=> Deamino-NAD+. ATP + Nicotinate D-ribonucleotide <=> Diphosphate + Deamino-NAD+ (R03005, EC 2.7.7.1, 2.7.7.18). Catalysed by nicotinamide mononucleotide adenylyltransferase: Nmnat (115886644).
Step 9: Deamino-NAD+ <=> NAD+. ATP + Deamino-NAD+ + L-Glutamine + H2O <=> AMP + Diphosphate + NAD+ + L-Glutamate (R00257, EC 6.3.5.1). Catalysed by NAD+ synthase (glutamine-hydrolysing): 115890489.

Catecholamine biosynthesis, tyrosine => dopamine => noradrenaline => adrenaline (module M00042, partly present):
Step 1: L-Tyrosine <=> 3,4-Dihydroxy-L-phenylalanine. L-Tyrosine + Oxygen <=> 3,4-Dihydroxy-L-phenylalanine + H2O (R00731, EC 1.14.18.1). Catalysed by tyrosinase: 115874982. Alternatively: Tetrahydrobiopterin + L-Tyrosine + Oxygen <=> 3,4-Dihydroxy-L-phenylalanine + Dihydrobiopterin + H2O (R01815, EC 1.14.16.2). Catalysed by tyrosine 3-monooxygenase: ple (115889862).
Step 2: 3,4-Dihydroxy-L-phenylalanine <=> Dopamine. 3,4-Dihydroxy-L-phenylalanine <=> Dopamine + CO2 (R02080, EC 4.1.1.28). Catalysed by aromatic-L-amino-acid/L-tryptophan decarboxylase: 115875381, 115875384.
Step 3: Dopamine <=> L-Noradrenaline. Dopamine + 2 Ascorbate + Oxygen <=> L-Noradrenaline + 2 Monodehydroascorbate + H2O (R02535, EC 1.14.17.1). Catalysed by dopamine beta-monooxygenase: Tbh (115889971).
Step 4: L-Noradrenaline <=> L-Adrenaline. Reaction R02533. No gene is listed for this step.

Lipoic acid biosynthesis, plants and bacteria, octanoyl-ACP => dihydrolipoyl-E2/H (module M00881, partly present):
Step 1: Octanoyl-[acp] <=> [Lipoyl-carrier protein E2]-N6-octanoyl-L-lysine. Octanoyl-[acp] + Lipoyl-carrier protein E2 <=> [Lipoyl-carrier protein E2]-N6-octanoyl-L-lysine + Acyl-carrier protein (R12427, EC 2.3.1.181). Catalysed by lipoyltransferase 1: 115874393, 115876755.
Step 2: [Lipoyl-carrier protein E2]-N6-octanoyl-L-lysine <=> Enzyme N6-(dihydrolipoyl)lysine. [Lipoyl-carrier protein E2]-N6-octanoyl-L-lysine + [Fe-S] cluster scaffold protein carrying a [4Fe-4S]2+ cluster + 2 S-Adenosyl-L-methionine + 2 Reduced [2Fe-2S] ferredoxin + 8 H+ <=> Enzyme N6-(dihydrolipoyl)lysine + [Fe-S] cluster scaffold protein + 2 Hydrogen sulfide + 4 Fe2+ + 2 L-Methionine + 2 5'-Deoxyadenosine + 2 Oxidized [2Fe-2S] ferredoxin (R12423, EC 2.8.1.8). Catalysed by lipoyl synthase: Las.
Step 3: From the substrate of step 1: Octanoyl-[acp] <=> [Glycine cleavage system H]-N6-octanoyl-L-lysine. Reaction R12428 (Lipt2), as in step 1 of module M00883.
Step 4: [Glycine cleavage system H]-N6-octanoyl-L-lysine <=> Dihydrolipoylprotein. Reaction R12424 (Las), as in step 2 of module M00883.

Ornithine-ammonia cycle (module M00978, partly present):
Step 1: Ammonia <=> L-Glutamine. ATP + L-Glutamate + Ammonia <=> ADP + Orthophosphate + L-Glutamine (R00253, EC 6.3.1.2). Catalysed by glutamine synthetase: 115883894, 115885642.
Step 2: L-Glutamine <=> Carbamoyl phosphate. Reaction R00575 (115883357, rudimentary), as in step 1 of module M00051.
Step 3: Carbamoyl phosphate <=> L-Citrulline. Reaction R01398. No gene is listed for this step.
Step 4: L-Citrulline <=> N-(L-Arginino)succinate. ATP + L-Citrulline + L-Aspartate <=> AMP + Diphosphate + N-(L-Arginino)succinate (R01954, EC 6.3.4.5). Catalysed by argininosuccinate synthase: 115883854.
Step 5: N-(L-Arginino)succinate <=> L-Arginine. N-(L-Arginino)succinate <=> Fumarate + L-Arginine (R01086, EC 4.3.2.1). Catalysed by argininosuccinate lyase: 115890517.
Step 6: L-Arginine <=> CO2 + Ammonia. Reaction R13308. No gene is listed for this step.

Melatonin biosynthesis, animals, tryptophan => serotonin => melatonin (module M00037, partly present):
Step 1: L-Tryptophan <=> 5-Hydroxy-L-tryptophan. Tetrahydrobiopterin + L-Tryptophan + Oxygen <=> 5-Hydroxy-L-tryptophan + Dihydrobiopterin + H2O (R01814, EC 1.14.16.4). Catalysed by tryptophan 5-monooxygenase: 115885880.
Step 2: 5-Hydroxy-L-tryptophan <=> Serotonin. 5-Hydroxy-L-tryptophan <=> Serotonin + CO2 (R02701, EC 4.1.1.28). Catalysed by aromatic-L-amino-acid/L-tryptophan decarboxylase: 115875381, 115875384.
Step 3: Serotonin <=> N-Acetylserotonin. Acetyl-CoA + Serotonin <=> CoA + N-Acetylserotonin (R02911, EC 2.3.1.87). Catalysed by arylalkylamine N-acetyltransferase: Dat (115890348).
Step 4: N-Acetylserotonin <=> Melatonin. Reaction R03130. No gene is listed for this step.

Dermatan sulfate degradation (module M00076, partly present):
Step 1: Dermatan sulfate <=> (GalNAc)2 (GlcA)1 (LIdoA)1 (S)3. Reaction R07820. No gene is listed for this step.
Step 2: (GalNAc)2 (GlcA)1 (LIdoA)1 (S)3 <=> (GalNAc)2 (GlcA)1 (LIdoA)1 (S)2. G13041 + H2O <=> G13042 + Sulfate (R07821, EC 3.1.6.13). Catalysed by iduronate 2-sulfatase: 115874731.
Step 3: (GalNAc)2 (GlcA)1 (LIdoA)1 (S)2 <=> (GalNAc)2 (GlcA)1 (S)2. Reaction R07822. No gene is listed for this step.
Step 4: (GalNAc)2 (GlcA)1 (S)2 <=> (GalNAc)2 (GlcA)1 (S)1. G12336 + H2O <=> G13043 + Sulfate (R07823, EC 3.1.6.12). Catalysed by arylsulfatase B: 115875853, 115875967, 115888131, 115890991.
Step 5: (GalNAc)2 (GlcA)1 (S)1 <=> DWA-2. G13043 + H2O <=> DWA-2 + N-Acetylgalactosamine (R07824, EC 3.2.1.35). Catalysed by hyaluronoglucosaminidase: 115881634.

Keratan sulfate degradation (module M00079, partly present):
Step 1: Keratan sulfate <=> (Gal)2 (GlcNAc)2 (S)3. Reaction R07805. No gene is listed for this step.
Step 2: (Gal)2 (GlcNAc)2 (S)3 <=> (Gal)2 (GlcNAc)2 (S)2. Reaction R07806. No gene is listed for this step.
Step 3: (Gal)2 (GlcNAc)2 (S)2 <=> (Gal)1 (GlcNAc)2 (S)2. Reaction R07807. No gene is listed for this step.
Step 4: (Gal)1 (GlcNAc)2 (S)2 <=> (Gal)1 (GlcNAc)2 (S)1. G13073 + H2O <=> G13074 + Sulfate (R07808, EC 3.1.6.14). Catalysed by N-acetylglucosamine-6-sulfatase: 115881544.
Step 5: (Gal)1 (GlcNAc)2 (S)1 <=> (Gal)1 (GlcNAc)1 (S)1. G13074 + H2O <=> G01391 + N-Acetyl-D-glucosamine (R07809, EC 3.2.1.52). Catalysed by hexosaminidase: 115877221, 115882401, 115882441, 115884827, Hexo1 (115887172), 115887275, 115887309, Hexo2 (115891849).
